Riboflavin metabolism in Saccharomyces cerevisiae S288C
Subsystem of The Consensus Genome-Scale Metabolic Model of Yeast (hongzhonglu/digital_cell_course), a genome-scale metabolic model of Saccharomyces cerevisiae S288C. It holds 9 reactions and 8 genes.

reaction | equation | compartment | EC | gene rule | PMID
3,4-dihydroxy-2-butanone-4-phosphate synthase | D-ribulose 5-phosphate -> 2-hydroxy-3-oxobutyl phosphate + formate + H+ | cytoplasm | 4.1.99.12 | RIB3 [YDR487C] | 12595523
riboflavin synthase | 2-hydroxy-3-oxobutyl phosphate + 5-amino-6-(D-ribitylamino)uracil -> 6,7-dimethyl-8-(1-D-ribityl)lumazine + H+ + 2 H2O + phosphate | cytoplasm | 2.5.1.78 | RIB4 [YOL143C] | -
riboflavin synthase | 2 6,7-dimethyl-8-(1-D-ribityl)lumazine + H+ -> 5-amino-6-(D-ribitylamino)uracil + riboflavin | cytoplasm | 2.5.1.9 | RIB5 [YBR256C] | -
riboflavin-5-phosphate phosphohydrolase | FMN + H2O <-> phosphate + riboflavin | cytoplasm | 3.1.3.2 | DIA3 [YDL024C] | -
FMN adenylyltransferase | ATP + FMN + H+ -> diphosphate + FAD | cytoplasm | 2.7.7.2 | FAD1 [YDL045C] | -
GTP cyclohydrolase II | GTP + 3 H2O -> 2,5-diamino-4-hydroxy-6-(5-phosphoribosylamino)pyrimidine + diphosphate + formate + 2 H+ | cytoplasm | 3.5.4.25 | RIB1 [YBL033C] | -
2,5-diamino-6-ribosylamino-4(3H)-pyrimidinone 5'-phosphate reductase (NADPH) | 2,5-diamino-4-hydroxy-6-(5-phosphoribosylamino)pyrimidine + H+ + NADPH -> 2,5-diamino-6-(5-phosphono)ribitylamino-4(3H)-pyrimidinone + NADP(+) | cytoplasm | 1.1.1.302 | RIB7 [YBR153W] | 9068650
2,5-diamino-6-ribitylamino-4(3H)-pyrimidinone 5'-phosphate deaminase | 2,5-diamino-6-(5-phosphono)ribitylamino-4(3H)-pyrimidinone + H+ + H2O -> 5-amino-6-(5-phosphoribitylamino)uracil + ammonium | cytoplasm | 3.5.4.26, 5.4.99.28 | RIB2 [YOL066C] | 9068650
pyrimidine phosphatase | 5-amino-6-(5-phosphoribitylamino)uracil + H2O -> 5-amino-6-(D-ribitylamino)uracil + phosphate | cytoplasm | - | - | -

Genes: RIB2, RIB7, RIB3, FAD1, RIB1, RIB4, RIB5, DIA3